Photobacterium_sp_A22_bc66_testmultiplegenomes (TheMEMOLab/SalmonMicrobialGenomeAtlas_SMGA): Plant polysaccharide degradation
Organism: an organism or community that the file does not name
3 reactions and 5 genes.

1. a-galactosidase (melibiose) (GALS3), EC 3.2.1.22
   H2O + Melibiose -> D-Galactose + D-glucose  (cytosol)
   Genes: Photobacterium_sp._A22_bc66__testmultiplegenomes.RAST.CDS.4797 or Photobacterium_sp._A22_bc66__testmultiplegenomes.RAST.CDS.4795 or Photobacterium_sp._A22_bc66__testmultiplegenomes.RAST.CDS.4446 or Photobacterium_sp._A22_bc66__testmultiplegenomes.RAST.CDS.4796 or Photobacterium_sp._A22_bc66__testmultiplegenomes.RAST.CDS.4808

2. a-galactosidase (stachyose) (STYSGH)
   H2O + Stachyose <-> D-Galactose + Raffinose  (cytosol)
   Genes: Photobacterium_sp._A22_bc66__testmultiplegenomes.RAST.CDS.4808 or Photobacterium_sp._A22_bc66__testmultiplegenomes.RAST.CDS.4796 or Photobacterium_sp._A22_bc66__testmultiplegenomes.RAST.CDS.4446 or Photobacterium_sp._A22_bc66__testmultiplegenomes.RAST.CDS.4795 or Photobacterium_sp._A22_bc66__testmultiplegenomes.RAST.CDS.4797

3. Raffinose galactohydrolase (RAFGH), EC 3.2.1, 3.2.1.22
   H2O + Raffinose -> D-Galactose + Sucrose  (cytosol)
   Genes: Photobacterium_sp._A22_bc66__testmultiplegenomes.RAST.CDS.4797 or Photobacterium_sp._A22_bc66__testmultiplegenomes.RAST.CDS.4795 or Photobacterium_sp._A22_bc66__testmultiplegenomes.RAST.CDS.4796 or Photobacterium_sp._A22_bc66__testmultiplegenomes.RAST.CDS.4808 or Photobacterium_sp._A22_bc66__testmultiplegenomes.RAST.CDS.4446

Genes: Photobacterium_sp._A22_bc66__testmultiplegenomes.RAST.CDS.4797, Photobacterium_sp._A22_bc66__testmultiplegenomes.RAST.CDS.4795, Photobacterium_sp._A22_bc66__testmultiplegenomes.RAST.CDS.4446, Photobacterium_sp._A22_bc66__testmultiplegenomes.RAST.CDS.4796, Photobacterium_sp._A22_bc66__testmultiplegenomes.RAST.CDS.4808